Histidine metabolism in an organism or community that the file does not name
Subsystem of Automatically generated model for Zebrafish-Full-dko - Zebrafish-Full-dko (SimonLammmm/ad-pd-retinoid), a genome-scale metabolic model of an organism or community that the file does not name. It holds 5 reactions.
The model file names no subsystems; reactions are grouped by the subsystem or pathway that their identifiers have in BiGG, VMH, KEGG or MetaCyc, so a group may be only a fragment of its pathway.

1. ATP:D-ribose-5-phosphate diphosphotransferase [cytosol] (PRPPS), EC 2.7.6.1
   ATP + Ribose 5-phosphate <=> AMP + 5-Phospho-alpha-D-ribose 1-diphosphate  (cytoplasm)

2. L-histidine ammonia-lyase (urocanate-forming) [cytosol] (HISD), EC 4.3.1.3
   L-histidine => Ammonia + Urocanate  (cytoplasm)

3. 4,5-Dihydro-4-oxo-5-imidazolepropanoate hydro-lyase [cytosol] (URCN), EC 4.2.1.49
   H2O + Urocanate => 4-Imidazolone-5-propanoate  (cytoplasm)

4. 4-imidazolone-5-propanoate amidohydrolase [cytosol] (IZPN), EC 3.5.2.7
   H2O + 4-Imidazolone-5-propanoate => N-Formimidoyl-L-glutamate  (cytoplasm)

5. 2-Oxobutanoate dehydrogenase [cytosol] (GluForTx), EC 2.1.2.5
   H+ + 5,6,7,8-Tetrahydrofolate + N-Formimidoyl-L-glutamate => L-Glutamate + 5forthf c  (cytoplasm)